A KEGG organism pathway
Organism: Mycobacterium heckeshornense (Prokaryotes > Bacteria > Actinomycetota > Mycobacterium)
Derived from the reference map by orthology, which does not show that the pathway is active here.

[Reaction sequence 1]
1) D-Fructose 6-phosphate => D-Glucosamine 6-phosphate. L-Glutamine + D-Fructose 6-phosphate <=> L-Glutamate + D-Glucosamine 6-phosphate (R00768, EC 2.6.1.16). Catalysed by glutamine---fructose-6-phosphate transaminase (isomerizing): glmS (JMUB5695_03805).
2) D-Glucosamine 6-phosphate => alpha-D-Glucosamine 1-phosphate. alpha-D-Glucosamine 1-phosphate <=> D-Glucosamine 6-phosphate (R02060, EC 5.4.2.10). Catalysed by phosphoglucosamine mutase: glmM (JMUB5695_03811).
3) alpha-D-Glucosamine 1-phosphate => N-Acetyl-alpha-D-glucosamine 1-phosphate. Acetyl-CoA + alpha-D-Glucosamine 1-phosphate <=> CoA + N-Acetyl-alpha-D-glucosamine 1-phosphate (R05332, EC 2.3.1.157). Catalysed by bifunctional UDP-N-acetylglucosamine pyrophosphorylase / glucosamine-1-phosphate N-acetyltransferase: glmU (JMUB5695_01266).
4) N-Acetyl-alpha-D-glucosamine 1-phosphate => UDP-N-acetyl-alpha-D-glucosamine. UTP + N-Acetyl-alpha-D-glucosamine 1-phosphate <=> Diphosphate + UDP-N-acetyl-alpha-D-glucosamine (R00416, EC 2.7.7.23). Catalysed by bifunctional UDP-N-acetylglucosamine pyrophosphorylase / glucosamine-1-phosphate N-acetyltransferase: glmU.
5) UDP-N-acetyl-alpha-D-glucosamine => UDP-N-acetyl-3-(1-carboxyvinyl)-D-glucosamine. Phosphoenolpyruvate + UDP-N-acetyl-alpha-D-glucosamine <=> UDP-N-acetyl-3-(1-carboxyvinyl)-D-glucosamine + Orthophosphate (R00660, EC 2.5.1.7). Catalysed by UDP-N-acetylglucosamine 1-carboxyvinyltransferase: murA (JMUB5695_01709).
6) UDP-N-acetyl-3-(1-carboxyvinyl)-D-glucosamine => UDP-N-acetylmuramate. UDP-N-acetylmuramate + NAD+ <=> UDP-N-acetyl-3-(1-carboxyvinyl)-D-glucosamine + NADH + H+ (R03191, EC 1.3.1.98). Catalysed by UDP-N-acetylmuramate dehydrogenase: murB (JMUB5695_04177). Alternatively: UDP-N-acetylmuramate + NADP+ <=> UDP-N-acetyl-3-(1-carboxyvinyl)-D-glucosamine + NADPH + H+ (R03192, EC 1.3.1.98). Catalysed by UDP-N-acetylmuramate dehydrogenase: murB.

[Reaction sequence 2]
1) alpha-D-Glucose => alpha-D-Glucose 6-phosphate. ATP + alpha-D-Glucose <=> ADP + alpha-D-Glucose 6-phosphate (R01786, EC 2.7.1.2). Catalysed by glucokinase: JMUB5695_03935. Alternatively: Polyphosphate + alpha-D-Glucose <=> Polyphosphate + alpha-D-Glucose 6-phosphate (R02189, EC 2.7.1.63). Catalysed by polyphosphate glucokinase: ppgK (JMUB5695_03107).
2) alpha-D-Glucose 6-phosphate => D-Glucose 1-phosphate. D-Glucose 1-phosphate <=> alpha-D-Glucose 6-phosphate (R00959, EC 5.4.2.2). Catalysed by phosphoglucomutase: pmmB_1 (JMUB5695_03456).
3) D-Glucose 1-phosphate => UDP-glucose. UTP + D-Glucose 1-phosphate <=> Diphosphate + UDP-glucose (R00289, EC 2.7.7.9). Catalysed by UTP--glucose-1-phosphate uridylyltransferase: galU (JMUB5695_01210).

[Reaction sequence 3]
1) D-Glucose 1-phosphate => dTDP-glucose. dTTP + D-Glucose 1-phosphate <=> Diphosphate + dTDP-glucose (R02328, EC 2.7.7.24). Catalysed by glucose-1-phosphate thymidylyltransferase: rmlA (JMUB5695_04367).
2) dTDP-glucose => dTDP-4-oxo-6-deoxy-D-glucose. dTDP-glucose <=> dTDP-4-oxo-6-deoxy-D-glucose + H2O (R06513, EC 4.2.1.46). Catalysed by dTDP-glucose 4,6-dehydratase: rfbB (JMUB5695_02708), rmlB (JMUB5695_03831).
3) dTDP-4-oxo-6-deoxy-D-glucose <=> dTDP-4-dehydro-beta-L-rhamnose (R06514, EC 5.1.3.13). Catalysed by dTDP-4-dehydrorhamnose 3,5-epimerase: rmlC (JMUB5695_03832).
4) dTDP-4-dehydro-beta-L-rhamnose => dTDP-L-rhamnose. dTDP-L-rhamnose + NADP+ <=> dTDP-4-dehydro-beta-L-rhamnose + NADPH + H+ (R02777, EC 1.1.1.133). Catalysed by dTDP-4-dehydrorhamnose reductase: rmlD (JMUB5695_03659).

[Reaction sequence 4]
1) D-Fructose 6-phosphate <=> D-Mannose 6-phosphate. D-Mannose 6-phosphate <=> D-Fructose 6-phosphate (R00772, EC 5.3.1.8). Catalysed by mannose-6-phosphate isomerase: manA (JMUB5695_03649).
2) D-Mannose 6-phosphate <=> D-Mannose 1-phosphate (R01818, EC 5.4.2.8). Catalysed by phosphomannomutase: pmmB_2 (JMUB5695_03651), pmmB_3 (JMUB5695_03724).
3) D-Mannose 1-phosphate => GDP-mannose. GTP + D-Mannose 1-phosphate <=> Diphosphate + GDP-mannose (R00885, EC 2.7.7.13). Catalysed by mannose-1-phosphate guanylyltransferase: manB (JMUB5695_03657).

[Reaction sequence 5]
1) alpha-D-Galactose => alpha-D-Galactose 1-phosphate. ATP + alpha-D-Galactose <=> ADP + alpha-D-Galactose 1-phosphate (R01092, EC 2.7.1.6). Catalysed by galactokinase: galK (JMUB5695_04070).
2) alpha-D-Galactose 1-phosphate => UDP-alpha-D-galactose. UDP-glucose + alpha-D-Galactose 1-phosphate <=> D-Glucose 1-phosphate + UDP-alpha-D-galactose (R00955, EC 2.7.7.12). Catalysed by UDPglucose--hexose-1-phosphate uridylyltransferase: galT (JMUB5695_04071).

[Reaction sequence 6]
1) UDP-glucose <=> UDP-alpha-D-galactose (R00291, EC 5.1.3.2). Catalysed by UDP-glucose 4-epimerase: galE1 (JMUB5695_00389), JMUB5695_03299, JMUB5695_04147.
2) UDP-alpha-D-galactose <=> UDP-alpha-D-galactofuranose (R00505, EC 5.4.99.9). Catalysed by UDP-galactopyranose mutase: glf (JMUB5695_00207).

[Further reactions]
- Sedoheptulose 7-phosphate <=> D-glycero-beta-D-manno-Heptose 7-phosphate (R05645, EC 5.3.1.28). Catalysed by D-sedoheptulose 7-phosphate isomerase: gmhA_2 (JMUB5695_03377).
- CDP-4-dehydro-6-deoxy-D-glucose => CDP-4-dehydro-3,6-dideoxy-D-glucose. CDP-4-dehydro-3,6-dideoxy-D-glucose + NAD+ + H2O <=> CDP-4-dehydro-6-deoxy-D-glucose + NADH + H+ (R03391, EC 1.17.1.1). Catalysed by CDP-4-dehydro-6-deoxyglucose reductase, E1: spnQ (JMUB5695_01249).
- CDP-4-dehydro-6-deoxy-D-glucose => CDP-4-dehydro-3,6-dideoxy-D-glucose. CDP-4-dehydro-3,6-dideoxy-D-glucose + NADP+ + H2O <=> CDP-4-dehydro-6-deoxy-D-glucose + NADPH + H+ (R03392, EC 1.17.1.1). Catalysed by CDP-4-dehydro-6-deoxyglucose reductase, E1: spnQ.
- Sedoheptulose 7-phosphate <=> D-glycero-alpha-D-manno-Heptose 7-phosphate (R09769, EC 5.3.1.28). Catalysed by D-sedoheptulose 7-phosphate isomerase: gmhA_2.
- UDP-glucose => UDP-glucuronate. UDP-glucose + H2O + 2 NAD+ <=> UDP-glucuronate + 2 NADH + 2 H+ (R00286, EC 1.1.1.22). Catalysed by UDPglucose 6-dehydrogenase: udgA (JMUB5695_04370).
- D-Glucose 1-phosphate => ADP-glucose. ATP + D-Glucose 1-phosphate <=> Diphosphate + ADP-glucose (R00948, EC 2.7.7.27). Catalysed by glucose-1-phosphate adenylyltransferase: glgC (JMUB5695_01591).
- dTDP-6-deoxy-beta-L-talose <=> dTDP-L-rhamnose (R10279, EC 5.1.3.25). Catalysed by dTDP-L-rhamnose 4-epimerase: JMUB5695_00135, galE3 (JMUB5695_04112).
- alpha-D-Glucose 6-phosphate <=> D-Fructose 6-phosphate (R13199, EC 5.3.1.9). Catalysed by glucose-6-phosphate isomerase: pgi (JMUB5695_01178).
- UDP-L-arabinose <=> UDP-L-arabinofuranose (R09009, EC 5.4.99.9). Catalysed by UDP-galactopyranose mutase: glf.
- D-Fructose => D-Fructose 6-phosphate. ATP + D-Fructose <=> ADP + D-Fructose 6-phosphate (R00760, EC 2.7.1.4). Catalysed by fructokinase: JMUB5695_01163.

This pathway is Biosynthesis of nucleotide sugars - Mycobacterium heckeshornense.
KEGG pathway mhek01250
Class: Pathway map

[Modules complete in this genome]
- UDP-Glc biosynthesis, Glc => UDP-Glc (M00549)
- UDP-Gal biosynthesis, Gal => UDP-Gal (M00554)
- dTDP-L-Rha biosynthesis, Glc-1P => dTDP-L-Rha (M00793)
- UDP-GlcNAc biosynthesis, prokaryotes, Fru-6P => UDP-GlcNAc (M00909)
- UDP-MurNAc biosynthesis, Fru-6P => UDP-MurNAc (M00995)
- UDP-Galf biosynthesis, UDP-Glc => UDP-Galf (M01004)
- GDP-Man biosynthesis, Fru-6P => GDP-Man (M01000)
